Ribosome biogenesis in eukaryotes - Azotobacter vinelandii CA
KEGG pathway avl03008
Organism: Azotobacter vinelandii CA (Prokaryotes > Bacteria > other Gammaproteobacteria > Azotobacter)
The steps and any description are KEGG's general ones. This genome's genes are matched to them by orthology.
Class: Genetic Information Processing > Translation

Ribosomes are the cellular factories responsible for making proteins. In eukaryotes, ribosome biogenesis involves the production and correct assembly of four rRNAs and about 80 ribosomal proteins. It requires hundreds of factors not present in the mature particle. In the absence of these proteins, ribosome biogenesis is stalled and cell growth is terminated even under optimal growth conditions. The primary pre-rRNA transcript is assembled into the 90S pre-ribosome, which contains both 40S and 60S assembly factors. Within this complex, the pre-rRNA is cleaved. pre-60S ribosomes are subjected to several sequential processing steps in the nucleoplasm involving numerous assembly intermediates before it is exported to the cytoplasm and matured into the 60S ribosomal subunit. The pre-40S ribosome is matured to the small ribosomal subunit in the cytoplasm by cleavage.

## Genes
rnc (AvCA_13780): ribonuclease III [K03685; EC 3.1.26.3]
AvCA_07470: oligoribonuclease [K13288; EC 3.1.-.-]
